One subsystem of Generated by homology with MetaCyc database (JunGeng/Microbiota-D3), a genome-scale metabolic model of Blautia hansenii DSM 20583: 3 reactions and 6 genes.

1. 2-keto-3-deoxygluconate kinase;2-dehydro-3-deoxygluconokinase;2-keto-3-deoxy-gluconate kinase;2-dehydro-3-deoxy-D-gluconate kinase;2-dehydro-3-deoxygluconate kinase, EC 2.7.1.178, 2.7.1.45
   2-dehydro-3-deoxy-D-gluconate + ATP → 2-dehydro-3-deoxy-D-gluconate 6-phosphate + ADP + H+  (system)
   Genes: CGC63_RS07440 or CGC63_RS05495 or CGC63_RS05500

2. 2-dehydro-3-deoxy-D-gluconate-6-phosphate aldolase;2-keto-3-deoxygluconate 6-phosphate aldolase;2-dehydro-3-deoxy-phosphogluconate aldolase;2-dehydro-3-deoxy-D-gluconate-6-phosphate D-glyceraldehyde-3-phosphate-lyase (pyruvate-forming), EC 4.1.2.55, 4.1.2.14
   2-dehydro-3-deoxy-D-gluconate 6-phosphate → D-glyceraldehyde 3-phosphate + pyruvate  (system)
   Genes: CGC63_RS05490

3. 2,5-didehydro-3-deoxy-L-galactonate 5-reductase;2-dehydro-3-deoxy-D-gluconate 5-dehydrogenase;2-keto-3-deoxy-D-gluconate dehydrogenase, EC 1.1.1.127
   2-dehydro-3-deoxy-D-gluconate + NAD+ ⇌ 3-deoxy-D-glycero-2,5-hexodiulosonate + NADH + H+  (system)
   Genes: CGC63_RS02140 or WP_004222442.1

Subsystem: 3,6-anhydro-alpha-L-galactopyranose degradation